Fructose and mannose metabolism in an organism or community that the file does not name
Subsystem of SRR9205656.asm1 (Gibbons-Lab/2021_microbiome_course_data), a genome-scale metabolic model of an organism or community that the file does not name. It holds 8 reactions and 12 genes.
The model file names no subsystems; reactions are grouped by the subsystem or pathway that their identifiers have in BiGG, VMH, KEGG or MetaCyc, so a group may be only a fragment of its pathway.

1. A6PAG
   ATP + D-Galactose → ADP + D-Galactose 6-phosphate + H+  (cytosol)
   Genes: k141_17_17

2. A6PAG2
   ATP + Beta D-Galactose → ADP + D-Galactose 6-phosphate + H+  (cytosol)
   Genes: k141_17_17

3. CD6P
   CTP + D-Fructose 6-phosphate → CDP + D-Fructose 1,6-bisphosphate + H+  (cytosol)
   Genes: k141_116_229

4. D Fructose 1 phosphate D glyceraldehyde 3 phosphate lyase (FBA2), EC 4.1.2.13
   D-Fructose 1-phosphate ⇌ Dihydroxyacetone phosphate + D-Glyceraldehyde  (cytosol)
   Genes: k141_94_32

5. ID6P
   D-Fructose 6-phosphate + ITP → D-Fructose 1,6-bisphosphate + H+ + IDP  (cytosol)
   Genes: k141_116_229

6. Mannose 1 phosphate guanylyltransferase (MAN1PT), EC 2.7.7.13
   GTP + H+ + D-Mannose 1-phosphate → GDP-D-mannose + Diphosphate  (cytosol)
   Genes: k141_120_22 or k141_15_23 or k141_37_22 or k141_37_9 or k141_50_23

7. D sorbitol dehydrogenase  D fructose producing (SBTD_D2), EC 1.1.1.14, 1.1.1.15
   NAD+ + D-Sorbitol → D-Fructose + H+ + NADH  (cytosol)
   Genes: k141_114_82 or k141_46_6 or k141_5_150 or k141_90_4

8. UTP:D-fructose-6-phosphate 1-phosphotransferase EC:2.7.1.11 (r0191)
   D-Fructose 6-phosphate + UTP → D-Fructose 1,6-bisphosphate + H+ + UDP  (cytosol)
   Genes: k141_116_229

Genes: k141_17_17, k141_116_229, k141_94_32, k141_120_22, k141_15_23, k141_37_22, k141_37_9, k141_50_23, k141_114_82, k141_46_6, k141_5_150, k141_90_4